Drug metabolism - other enzymes - Mycobacterium marinum E11
KEGG pathway mmae00983
Organism: Mycobacterium marinum E11 (Prokaryotes > Bacteria > Actinomycetota > Mycobacterium)
Derived from the reference map by orthology, which does not show that the pathway is active here.
Class: Metabolism > Xenobiotics biodegradation and metabolism

## Reactions
- 5'-Deoxy-5-fluorocytidine => Doxifluridine (JP19/INN). 5'-Deoxy-5-fluorocytidine + H2O <=> 5'-Deoxy-5-fluorouridine + Ammonia (R08221, EC 3.5.4.5). Catalysed by cytidine deaminase: cdd (MMARE11_11650).
- Doxifluridine (JP19/INN) => Fluorouracil (JP19/USP/INN). 5'-Deoxy-5-fluorouridine + Orthophosphate <=> 5-FU + 5-Deoxyribose-1-phosphate (R08222, EC 2.4.2.4). Catalysed by thymidine phosphorylase: deoA (MMARE11_11660).
- 5-Fluorodeoxyuridine diphosphate => 5-Fluorodeoxyuridine triphosphate. ATP + 5-Fluorodeoxyuridine diphosphate <=> ADP + 5-Fluorodeoxyuridine triphosphate (R11895, EC 2.7.4.6). Catalysed by nucleoside-diphosphate kinase: ndkA (MMARE11_36760).
- 5-Fluorodeoxyuridine triphosphate => 5-Fluorodeoxyuridine monophosphate. 5-Fluorodeoxyuridine triphosphate + H2O <=> 5-Fluorodeoxyuridine monophosphate + Diphosphate (R11896, EC 3.6.1.23). Catalysed by dUTP diphosphatase: dut (MMARE11_19410).
- 5-Fluorouridine diphosphate => 5-Fluorouridine triphosphate. ATP + 5-Fluorouridine diphosphate <=> ADP + 5-Fluorouridine triphosphate (R11894, EC 2.7.4.6). Catalysed by nucleoside-diphosphate kinase: ndkA.
- Fluorouracil (JP19/USP/INN) <=> Floxuridine (USP/INN). 5-FU + 2-Deoxy-D-ribose 1-phosphate <=> 5-Fluorodeoxyuridine + Orthophosphate (R08230, EC 2.4.2.4). Catalysed by thymidine phosphorylase: deoA.
- 6-Methylmercaptopurine => 6-Methylthiopurine 5'-monophosphate ribonucleotide. 6-Methylmercaptopurine + 5-Phospho-alpha-D-ribose 1-diphosphate <=> 6-Methylthiopurine 5'-monophosphate ribonucleotide + Diphosphate (R08238, EC 2.4.2.8). Catalysed by hypoxanthine phosphoribosyltransferase: hpt (MMARE11_49460).
- Mercaptopurine (INN) => 6-Thioinosine-5'-monophosphate. 6-Mercaptopurine + 5-Phospho-alpha-D-ribose 1-diphosphate <=> 6-Thioinosine-5'-monophosphate + Diphosphate (R08237, EC 2.4.2.8). Catalysed by hypoxanthine phosphoribosyltransferase: hpt.
- 6-Thioinosine-5'-monophosphate => 6-Thioxanthine 5'-monophosphate. 6-Thioinosine-5'-monophosphate + NAD+ + H2O <=> 6-Thioxanthine 5'-monophosphate + NADH + H+ (R08240, EC 1.1.1.205). Catalysed by IMP dehydrogenase: guaB2 (MMARE11_10960), guaB3 (MMARE11_10970).
- 6-Thioxanthine 5'-monophosphate => 6-Thioguanosine monophosphate. 6-Thioxanthine 5'-monophosphate + ATP + L-Glutamine + H2O <=> 6-Thioguanosine monophosphate + AMP + Diphosphate + L-Glutamate (R08244, EC 6.3.5.2). Catalysed by GMP synthase (glutamine-hydrolysing): guaA (MMARE11_11080).
- 6-Mercaptopurine ribonucleoside triphosphate => 6-Thioinosine-5'-monophosphate. 6-Mercaptopurine ribonucleoside triphosphate + H2O <=> 6-Thioinosine-5'-monophosphate + Diphosphate (R08243, EC 3.6.1.66). Catalysed by XTP/dITP diphosphohydrolase: MMARE11_38480.
- Tioguanine (INN) => 6-Thioguanosine monophosphate. Thioguanine + 5-Phospho-alpha-D-ribose 1-diphosphate <=> 6-Thioguanosine monophosphate + Diphosphate (R08245, EC 2.4.2.8). Catalysed by hypoxanthine phosphoribosyltransferase: hpt.
- Isoniazid (JP19/USP/INN) => N-Acetylisoniazid. Acetyl-CoA + Isoniazid <=> CoA + N-Acetylisoniazid (R08248, EC 2.3.1.5). Catalysed by arylamine N-acetyltransferase: nat (MMARE11_48700).
- Acetylhydrazine => N,N'-Diacetylhydrazine. Acetyl-CoA + Acetylhydrazine <=> CoA + N,N'-Diacetylhydrazine (R08250, EC 2.3.1.5). Catalysed by arylamine N-acetyltransferase: nat.
- Hydrazine => Acetylhydrazine. Acetyl-CoA + Hydrazine <=> CoA + Acetylhydrazine (R11902, EC 2.3.1.5). Catalysed by arylamine N-acetyltransferase: nat.
- Isoniazid (JP19/USP/INN) => Isonicotinoyl radical. Isoniazid + Hydrogen peroxide <=> Isonicotinoyl radical + Diimine + 2 H2O (R11906, EC 1.11.1.21). Catalysed by catalase-peroxidase: katG (MMARE11_28350).

## Compounds on the reference map, across all species
NAD+; NADP+; R-S-Glutathione; 6-Mercaptopurine; 5-Fluorodeoxyuridine monophosphate; 6-Thioinosine-5'-monophosphate; Hydrazine; Fluoroacetate; Azathioprine; Isoniazid; Isonicotinic acid; Acetylhydrazine; N-Acetylisoniazid; Thioguanine; 5-FU; SN-38; SN38 glucuronide; 5-Fluorodeoxyuridine; Capecitabine; Tegafur; 5'-Deoxy-5-fluorouridine; Carmofur; APC; NPC; 6-Thiourate; 6-Methylmercaptopurine; 6-Methylthiopurine 5'-monophosphate ribonucleotide; 6-Mercaptopurine ribonucleoside 5'-diphosphate; 6-Mercaptopurine ribonucleoside triphosphate; 6-Thioxanthine 5'-monophosphate; 6-Thioguanosine monophosphate; 6-Methylthioguanosine monophosphate; 1-Methyl-4-nitroimidazole; N,N'-Diacetylhydrazine; Isonicotinylglycine; Isoniazid pyruvate; Isoniazid alpha-ketoglutaric acid; 5,6-Dihydro-5-fluorouracil; alpha-Fluoro-beta-ureidopropionic acid; alpha-Fluoro-beta-alanine; 5-Fluorouridine; 5-Fluorouridine monophosphate; 5'-Deoxy-5-fluorocytidine; Irinotecan; 5-Fluorouridine diphosphate; 5-Fluorouridine triphosphate; 5-Fluorodeoxyuridine diphosphate; 5-Fluorodeoxyuridine triphosphate; Isonicotinoyl radical; Hepatotoxins; Isonicotinoyl-NAD adduct; Isonicotinoyl-NADP adduct
